One subsystem of SRR9274808.asm1 (Gibbons-Lab/2021_microbiome_course_data), a genome-scale metabolic model of an organism or community that the file does not name: 86 reactions and 65 genes.
The model file names no subsystems; reactions are grouped by the subsystem or pathway that their identifiers have in BiGG, VMH, KEGG or MetaCyc, so a group may be only a fragment of its pathway.

reaction | equation | compartment | EC | gene rule | PMID
4-amino-4-deoxychorismate synthase | Chorismate + L-Glutamine → 4-amino-4-deoxychorismate + L-Glutamate | cytosol | 2.6.1.85 | k141_26_145 or k141_51_46 or (k141_26_145 and k141_51_46) | -
4-aminobenzoate synthase | 4-amino-4-deoxychorismate → 4-Aminobenzoate + H+ + Pyruvate | cytosol | 4.1.3.38 | k141_26_50 or k141_51_46 or k141_51_79 | -
Dihydropteroate synthase | 4-Aminobenzoate + 6-hydroxymethyl-dihydropterin pyrophosphate → Dihydropteroate + Diphosphate | cytosol | 2.5.1.15 | k141_44_263 | -
Dihydrofolate synthase | ATP + Dihydropteroate + L-Glutamate → ADP + 7,8-Dihydrofolate + H+ + Phosphate | cytosol | 6.3.2.12, 6.3.2.17 | k141_23_143 | -
Dihydrofolate reductase | 7,8-Dihydrofolate + H+ + NADPH ⇌ NADP+ + 5,6,7,8-Tetrahydrofolate | cytosol | 1.5.1.3 | k141_44_263 or k141_44_284 or k141_44_285 | -
1-deoxy-D-xylulose 5-phosphate synthase | Glyceraldehyde 3-phosphate + H+ + Pyruvate → CO2 + 1-deoxy-D-xylulose 5-phosphate | cytosol | 2.2.1.7 | k141_44_157 | -
1-deoxy-D-xylulose reductoisomerase | 1-deoxy-D-xylulose 5-phosphate + H+ + NADPH → 2-C-methyl-D-erythritol 4-phosphate + NADP+ | cytosol | 1.1.1.267 | k141_23_249 | -
2-C-methyl-D-erythritol 4-phosphate cytidylyltransferase | 2-C-methyl-D-erythritol 4-phosphate + CTP + H+ → 4-(cytidine 5'-diphospho)-2-C-methyl-D-erythritol + Diphosphate | cytosol | 2.7.7.60 | k141_44_402 | -
4-(cytidine 5'-diphospho)-2-C-methyl-D-erythritol kinase | 4-(cytidine 5'-diphospho)-2-C-methyl-D-erythritol + ATP → 2-phospho-4-(cytidine 5'-diphospho)-2-C-methyl-D-erythritol + ADP + H+ | cytosol | 2.7.1.148 | k141_51_6 | -
2-C-methyl-D-erythritol 2,4-cyclodiphosphate synthase | 2-phospho-4-(cytidine 5'-diphospho)-2-C-methyl-D-erythritol → 2-C-methyl-D-erythritol 2,4-cyclodiphosphate + CMP | cytosol | 4.6.1.12 | k141_26_15 | -
2C-methyl-D-erythritol 2,4 cyclodiphosphate dehydratase | 2-C-methyl-D-erythritol 2,4-cyclodiphosphate + NADH → 1-hydroxy-2-methyl-2-(E)-butenyl 4-diphosphate + H2O + NAD+ | cytosol | - | k141_23_248 | -
1-hydroxy-2-methyl-2-(E)-butenyl 4-diphosphate reductase (dmpp) | 1-hydroxy-2-methyl-2-(E)-butenyl 4-diphosphate + H+ + NADH → Dimethylallyl diphosphate + H2O + NAD+ | cytosol | 1.17.1.2 | k141_23_136 or k141_26_20 | -
Dimethylallyltranstransferase | Dimethylallyl diphosphate + Isopentenyl diphosphate → Geranyl diphosphate + Diphosphate | cytosol | 2.5.1.1 | k141_23_70 | -
Geranyltranstransferase | Geranyl diphosphate + Isopentenyl diphosphate → Farnesyl diphosphate + Diphosphate | cytosol | 2.5.1.10 | k141_23_245 or k141_23_70 | -
Octaprenyl pyrophosphate synthase | Farnesyl diphosphate + 5 Isopentenyl diphosphate → All-trans-Octaprenyl diphosphate + 5 Diphosphate | cytosol | 2.5.1.90 | k141_23_70 | -
Undecaprenyl diphosphate synthase | Farnesyl diphosphate + 8 Isopentenyl diphosphate + H+ → 8 Diphosphate + Undecaprenyl diphosphate | cytosol | 2.5.1.31 | k141_23_245 or (k141_23_245 and k141_23_70) | -
1-hydroxy-2-methyl-2-(E)-butenyl 4-diphosphate reductase (ipdp) | 1-hydroxy-2-methyl-2-(E)-butenyl 4-diphosphate + H+ + NADH → H2O + Isopentenyl diphosphate + NAD+ | cytosol | 1.17.1.2 | k141_23_136 or k141_26_20 | -
Thiazole phosphate synthesis | ATP + L-Cysteine + 1-deoxy-D-xylulose 5-phosphate + L-Tyrosine → 4-Hydroxy-benzyl alcohol + 4-Methyl-5-(2-phosphoethyl)-thiazole + L-Alanine + AMP + CO2 + H2O + H+ + Diphosphate | cytosol | - | k141_18_16 or k141_18_17 or k141_26_61 or (k141_18_16 and k141_26_61) or (k141_18_17 and k141_26_61) | -
Thiamine-phosphate diphosphorylase | 2-Methyl-4-amino-5-hydroxymethylpyrimidine diphosphate + 4-Methyl-5-(2-phosphoethyl)-thiazole + H+ → Diphosphate + Thiamin monophosphate | cytosol | 2.5.1.3 | k141_23_225 or k141_26_118 | -
Thiamine-phosphate kinase | ATP + Thiamin monophosphate → ADP + Thiamine diphosphate | cytosol | 2.7.4.16 | - | -
Thiamin pyrophosphatase | H2O + Thiamine diphosphate → H+ + Phosphate + Thiamin monophosphate | cytosol | 3.6.1.-, 3.6.1.15 | k141_16_27 | -
Alanine transaminase | L-Alanine + Pyridoxal 5'-phosphate → Pyridoxamine 5'-phosphate + Pyruvate | cytosol | - | k141_2_118 | -
Hypothetical enyme | H2O + Pyridoxamine 5'-phosphate → Phosphate + Pyridoxamine | cytosol | 3.1.3.74 | - | -
Pyridoxamine kinase | ATP + Pyridoxamine → ADP + H+ + Pyridoxamine 5'-phosphate | cytosol | 2.7.1.35 | k141_44_72 | -
Pyridoxamine 5'-phosphate oxidase | H2O + O2 + Pyridoxamine 5'-phosphate → Hydrogen peroxide + Ammonium + Pyridoxal 5'-phosphate | cytosol | 1.4.3.5 | - | -
D-alanine transaminase | D-Alanine + Pyridoxal 5'-phosphate → Pyridoxamine 5'-phosphate + Pyruvate | cytosol | - | k141_2_118 | -
Pyridoxal 5-phosphate synthase | Glyceraldehyde 3-phosphate + L-Glutamine + D-Ribulose 5-phosphate ⇌ L-Glutamate + 3 H2O + H+ + Phosphate + Pyridoxal 5'-phosphate | cytosol | 4.3.3.6 | k141_24_9 or (k141_24_10 and k141_24_9) | -
Glutamyl-tRNA synthetase | ATP + L-Glutamate + TRNA (Glu) → AMP + L-Glutamyl-tRNA(Glu) + Diphosphate | cytosol | 6.1.1.17, 6.1.1.24 | k141_16_81 | -
Glutamyl-tRNA reductase | L-Glutamyl-tRNA(Glu) + H+ + NADPH → L-Glutamate 1-semialdehyde + NADP+ + TRNA (Glu) | cytosol | 1.2.1.70 | - | -
GSEALD | L-Glutamate 1-semialdehyde + H2O + NADP+ → L-Glutamate + 2 H+ + NADPH | cytosol | - | - | -
O-Phospho-4-hydroxy-L-threonine:2-oxoglutarate aminotransferase | L-Glutamate + 2-Oxo-3-hydroxy-4-phosphobutanoate ⇌ 2-Oxoglutarate + O-Phospho-4-hydroxy-L-threonine | cytosol | 2.6.1.52 | - | -
2-succinyl-5-enolpyruvyl-6-hydroxy-3-cyclohexene-1-carboxylate synthase | 2-Oxoglutarate + H+ + Isochorismate → 2-succinyl-5-enolpyruvyl-6-hydroxy-3-cyclohexene-1-carboxylate + CO2 | cytosol | 2.2.1.9 | k141_42_4 | -
2-succinyl-6-hydroxy-2,4-cyclohexadiene 1-carboxylate synthase | 2-succinyl-5-enolpyruvyl-6-hydroxy-3-cyclohexene-1-carboxylate → 2-Succinyl-6-hydroxy-2,4-cyclohexadiene-1-carboxylate + Pyruvate | cytosol | 4.2.99.20 | k141_42_4 | -
4-Hydroxy-L-threonine synthase | H2O + O-Phospho-4-hydroxy-L-threonine → 4-Hydroxy-L-threonine + Phosphate | cytosol | 4.2.3.1 | k141_2_119 | -
4-amino-2-methyl-5-phosphomethylpyrimidine synthetase | 5-amino-1-(5-phospho-D-ribosyl)imidazole + H2O + NAD+ → 4-Amino-2-methyl-5-phosphomethylpyrimidine + 2 Formate + 3 H+ + NADH | cytosol | - | k141_26_118 | -
Phosphomethylpyrimidine kinase | 4-Amino-2-methyl-5-phosphomethylpyrimidine + ATP → 2-Methyl-4-amino-5-hydroxymethylpyrimidine diphosphate + ADP | cytosol | 2.7.4.7 | k141_23_225 or k141_44_72 | -
Aspartate 1-decarboxylase | L-Aspartate + H+ → Beta-Alanine + CO2 | cytosol | 4.1.1.11, 4.1.1.15 | k141_36_27 | -
Pantothenate synthase | Beta-Alanine + ATP + (R)-Pantoate → AMP + H+ + (R)-Pantothenate + Diphosphate | cytosol | 6.3.2.1 | k141_26_171 | -
Pantothenate kinase | ATP + (R)-Pantothenate → D-4'-Phosphopantothenate + ADP + H+ | cytosol | 2.7.1.33 | k141_44_190 | -
Phosphopantothenate-cysteine ligase | D-4'-Phosphopantothenate + CTP + L-Cysteine → N-((R)-4-Phosphopantothenoyl)-L-cysteine + CMP + H+ + Diphosphate | cytosol | 6.3.2.5 | k141_44_189 | -
Phosphopantothenoylcysteine decarboxylase | N-((R)-4-Phosphopantothenoyl)-L-cysteine + H+ → CO2 + Pantetheine 4'-phosphate | cytosol | 4.1.1.36 | k141_44_189 | -
Pantetheine-phosphate adenylyltransferase | ATP + H+ + Pantetheine 4'-phosphate → Dephospho-CoA + Diphosphate | cytosol | 2.7.7.3 | k141_16_31 | -
Dephospho-CoA kinase | ATP + Dephospho-CoA → ADP + CoA + H+ | cytosol | 2.7.1.24 | k141_26_21 | -
R01195 | Reduced ferredoxin + H+ + NADP+ → Oxidized ferredoxin + NADPH | cytosol | - | k141_51_65 | -
GDP diphosphokinase | ATP + GDP → AMP + H+ + Guanosine 3',5'-bis(diphosphate) | cytosol | 2.7.6.5 | k141_23_59 or k141_23_87 | -
Guanosine-3',5'-bis(diphosphate) 3'-diphosphatase | H2O + Guanosine 3',5'-bis(diphosphate) → GDP + Diphosphate | cytosol | 3.1.7.2 | k141_23_59 or k141_23_87 | -
Glutathione oxidoreductase | Oxidized glutathione + H+ + NADPH ⇌ 2 Reduced glutathione + NADP+ | cytosol | 1.8.1.7 | - | -
Glutathione hydralase (periplasmic) | Reduced glutathione + H2O → Cys Gly + L-Glutamate | periplasm | 3.4.19.13 | - | -
GTP cyclohydrolase I | GTP + H2O → 2-Amino-4-hydroxy-6-(erythro-1,2,3-trihydroxypropyl)dihydropteridine triphosphate + Formate + H+ | cytosol | 3.5.4.16 | k141_44_264 | -
Dihydroneopterin triphosphate pyrophosphatase | 2-Amino-4-hydroxy-6-(erythro-1,2,3-trihydroxypropyl)dihydropteridine triphosphate + H2O → Dihydroneopterin monophosphate + H+ + Diphosphate | cytosol | 3.6.1.67 | k141_19_41 or k141_36_17 or k141_43_28 or k141_44_181 | -
Dihydroneopterin monophosphate dephosphorylase | Dihydroneopterin monophosphate + H2O → Dihydroneopterin + Phosphate | cytosol | 3.6.1.- | k141_19_41 or k141_22_26 or k141_36_17 or k141_44_181 | -
Dihydroneopterin aldolase reversible | Dihydroneopterin ⇌ 6-hydroxymethyl dihydropterin + Glycolaldehyde | cytosol | 4.1.2.25 | k141_44_262 | -
6-hydroxymethyl-dihydropterin pyrophosphokinase | 6-hydroxymethyl dihydropterin + ATP → 6-hydroxymethyl-dihydropterin pyrophosphate + AMP + H+ | cytosol | 2.7.6.3 | k141_44_262 | -
GTP diphosphokinase | ATP + GTP → AMP + Guanosine 3'-diphosphate 5'-triphosphate + H+ | cytosol | 2.7.6.5 | k141_23_59 or k141_23_87 | -
Guanosine 3'-diphosphate 5'-triphosphate 3'-diphosphatase | Guanosine 3'-diphosphate 5'-triphosphate + H2O → GTP + Diphosphate | cytosol | 3.1.7.2 | k141_23_59 | -
Guanosine-5'-triphosphate,3'-diphosphate diphosphatase | Guanosine 3'-diphosphate 5'-triphosphate + H2O → H+ + Phosphate + Guanosine 3',5'-bis(diphosphate) | cytosol | 3.6.1.11, 3.6.1.40 | k141_44_7 | -
Hydroxyethylthiazole kinase | 4-Methyl-5-(2-hydroxyethyl)-thiazole + ATP → 4-Methyl-5-(2-phosphoethyl)-thiazole + ADP + H+ | cytosol | 2.7.1.50 | k141_23_223 | -
Hydroxymethylpyrimidine kinase (ATP) | 4-Amino-5-hydroxymethyl-2-methylpyrimidine + ATP → 4-Amino-2-methyl-5-phosphomethylpyrimidine + ADP + H+ | cytosol | 2.7.1.49 | k141_23_225 | -
Lipoyl-adenylate protein ligase | Lipoyl-AMP → AMP + Lipoate (protein bound) | cytosol | - | k141_8_4 | -
L threonine kinase | ATP + L-Threonine → ADP + H+ + L-Threonine O-3-phosphate | cytosol | 2.7.1.177 | k141_51_47 | -
NAD diphosphatase | H2O + NAD+ → AMP + 2 H+ + NMN | cytosol | 3.6.1.22, 3.6.1.9 | k141_20_8 or k141_2_165 | -
Nicotinamide-nucleotide adenylyltransferase | ATP + H+ + NMN → NAD+ + Diphosphate | cytosol | 2.7.7.1, 2.7.7.18 | k141_2_115 | -
NAD kinase | ATP + NAD+ → ADP + H+ + NADP+ | cytosol | 2.7.1.23 | k141_2_124 | -
NAD nucleosidase | H2O + NAD+ → ADPribose + H+ + Nicotinamide | cytosol | 3.2.2.5, 3.2.2.6, 3.5.1.- | - | -
Nicotinamidase | H2O + Nicotinamide → Nicotinate + Ammonium | cytosol | 3.5.1.19 | k141_2_61 | -
Nicotinic acid mononucleotide pyrophosphorylase | ATP + H2O + Nicotinate + 5-Phospho-alpha-D-ribose 1-diphosphate → ADP + Nicotinate D-ribonucleotide + Phosphate + Diphosphate | cytosol | 6.3.4.21 | k141_16_29 | -
NAD synthase (nh3) | ATP + Deamino-NAD+ + Ammonium → AMP + H+ + NAD+ + Diphosphate | cytosol | 6.3.1.5, 6.3.5.1 | k141_2_220 | -
Naphthoate synthase | O-Succinylbenzoyl-CoA → CoA + 1,4-Dihydroxy-2-naphthoate | cytosol | 4.1.3.36 | - | -
PDBL_3 | Dihydroxyacetone phosphate + L-Glutamine + D-Ribulose 5-phosphate → L-Glutamate + 3 H2O + H+ + Phosphate + Pyridoxal 5'-phosphate | cytosol | - | k141_24_10 and k141_24_9 | -
PDBL_4 | Dihydroxyacetone phosphate + L-Glutamine + Alpha-D-Ribose 5-phosphate → L-Glutamate + 3 H2O + H+ + Phosphate + Pyridoxal 5'-phosphate | cytosol | - | k141_24_10 and k141_24_9 | -
Riboflavin kinase | ATP + Riboflavin C17H20N4O6 → ADP + FMN C17H19N4O9P + H+ | cytosol | 2.7.1.26 | k141_44_316 | -
FMN adenylyltransferase | ATP + FMN C17H19N4O9P + H+ → FAD + Diphosphate | cytosol | 2.7.7.2 | k141_44_316 | -
FMN reductase | FMN C17H19N4O9P + H+ + NADH → Reduced FMN + NAD+ | cytosol | 1.5.1.-, 1.5.1.36, 1.5.1.39, 1.5.1.41, 1.5.1.42 | k141_8_1 | -
MNXR18583 | Reduced FMN + NADH + O2 ⇌ H+ + Barbiturate + 5,6-Dimethylbenzimidazole + D-Erythrose 4-phosphate + H2O + NAD+ | cytosol | - | - | -
Erythrose 4-phosphate dehydrogenase | D-Erythrose 4-phosphate + H2O + NAD+ ⇌ 4-Phospho-D-erythronate + 2 H+ + NADH | cytosol | 1.2.1.72 | k141_23_134 | -
Erythronate 4-phosphate (4per) dehydrogenase | 4-Phospho-D-erythronate + NAD+ ⇌ H+ + NADH + 2-Oxo-3-hydroxy-4-phosphobutanoate | cytosol | 1.1.1.290 | k141_23_166 or k141_44_365 | -
Tyrosine lyase | S-Adenosyl-L-methionine + NADPH + L-Tyrosine → P-Cresol + 5'-Deoxyadenosine + Dehydroglycine + H+ + L-Methionine + NADP+ | cytosol | 4.1.99.19 | k141_18_16 | -
5'-deoxyadenosine nuclosidase | 5'-Deoxyadenosine + H2O → 5'-deoxyribose + Adenine | cytosol | - | - | -
L-aspartate oxidase | L-Aspartate + Ubiquinone-8 → H+ + Iminoaspartate + Ubiquinol-8 | cytosol | - | - | -
Quinolinate synthase | Dihydroxyacetone phosphate + Iminoaspartate → 2 H2O + Phosphate + Quinolinate | cytosol | 2.5.1.72 | - | -
Nicotinate-nucleotide diphosphorylase (carboxylating) | 2 H+ + 5-Phospho-alpha-D-ribose 1-diphosphate + Quinolinate → CO2 + Nicotinate D-ribonucleotide + Diphosphate | cytosol | 2.4.2.19 | - | -
L-aspartate oxidase | L-Aspartate + Menaquinone 8 → H+ + Iminoaspartate + Menaquinol 8 | cytosol | - | - | -
3-methyl-2-oxobutanoate hydroxymethyltransferase | 3-Methyl-2-oxobutanoate + H2O + 5,10-Methylenetetrahydrofolate → 2-Dehydropantoate + 5,6,7,8-Tetrahydrofolate | cytosol | 2.1.2.11 | - | -
2-dehydropantoate 2-reductase | 2-Dehydropantoate + H+ + NADPH → NADP+ + (R)-Pantoate | cytosol | 1.1.1.169 | k141_51_85 or k141_51_86 | -
Pyridoxine 5-phosphate phosphatase | H2O + Pyridoxine 5'-phosphate → Phosphate + Pyridoxine | cytosol | 3.1.3.74 | - | -
Pyridoxine kinase | ATP + Pyridoxine → ADP + H+ + Pyridoxine 5'-phosphate | cytosol | 2.7.1.35 | k141_44_72 | -

Genes: k141_2_119, k141_26_50, k141_51_46, k141_51_79, k141_26_145, k141_2_118, k141_26_118, k141_36_27, k141_51_6, k141_44_263, k141_44_284, k141_44_285, k141_23_143, k141_44_262, k141_23_70, k141_23_136, k141_26_20, k141_19_41, k141_22_26, k141_36_17, k141_44_181, k141_43_28, k141_26_21, k141_51_85, k141_51_86, k141_23_249, k141_44_157, k141_23_134, k141_44_316, k141_8_1, k141_51_65, k141_23_59, k141_23_87, k141_16_81, k141_23_245, k141_44_264, k141_44_7, k141_23_223, k141_23_225, k141_8_4, k141_51_47, k141_23_248, k141_26_15, k141_44_402, k141_20_8, k141_2_165, k141_2_124, k141_2_220, k141_16_29, k141_2_115, k141_2_61, k141_26_171, k141_24_10, k141_24_9, k141_23_166, k141_44_365, k141_44_72, k141_44_190, k141_44_189, k141_16_31, k141_42_4, k141_16_27, k141_18_16, k141_18_17, k141_26_61

Subsystem: Cofactor and Prosthetic Group Biosynthesis